Ubiquinone and other terpenoid-quinone biosynthesis in Escherichia coli UTI89 (UPEC)
Subsystem of AGORA 1.03 Escherichia coli UTI89 (UPEC), a genome-scale metabolic model of Escherichia coli UTI89 (UPEC). It holds 15 reactions and 15 genes.

- 2-Octaprenyl-3-methyl-6-methoxy-1,4-benzoquinone + NADPH + O2 -> H2O + NADP+ + 2-Octaprenyl-3-methyl-5-hydroxy-6-methoxy-1,4-benzoquinone in the cytosol. oxidoreductase, encoded by 364106.8.peg.3264 or 364106.8.peg.762.
- 2-Octaprenyl-6-methoxyphenol + O2 -> 2-Octaprenyl-6-methoxy-1,4-benzoquinone + H2O in the cytosol. 2-octaprenyl-6-methoxyphenol hydroxylase, encoded by 364106.8.peg.3265.
- 2-Demethylmenaquinone 8 + S-Adenosyl-L-methionine <-> S-Adenosyl-L-homocysteine + H+ + Menaquinone 8 in the cytosol. S-adenosylmethione:2-demthylmenaquinone methyltransferase (menaquinone 8), encoded by 364106.8.peg.4310.
- S-Adenosyl-L-methionine + Demethylphylloquinone <-> S-Adenosyl-L-homocysteine + H+ + phylloquinone in the cytosol. 2-heptaprenyl-1,4-naphthoquinone methyltransferase (EC 2.1.1.163), encoded by 364106.8.peg.4310 or 364106.8.peg.4310.
- chorismate -> 4-hydroxybenzoate + pyruvate in the cytosol. Chorismate pyruvate lyase (EC 4.1.3.40), encoded by 364106.8.peg.4487.
- 4-hydroxybenzoate + all-trans-Octaprenyl diphosphate -> 3-Octaprenyl-4-hydroxybenzoate + Diphosphate in the cytosol. Hydroxybenzoate octaprenyltransferase (EC 2.5.1.39), encoded by 364106.8.peg.4488.
- 3-Octaprenyl-4-hydroxybenzoate + H+ -> 2-Octaprenylphenol + CO2 in the cytosol. Octaprenyl-hydroxybenzoate decarboxylase (EC 4.1.1.98), encoded by 364106.8.peg.2621 or 364106.8.peg.4318.
- 2-Octaprenylphenol + H+ + NADPH + O2 -> 2-Octaprenyl-6-hydroxyphenol + H2O + NADP+ in the cytosol. R04987, encoded by 364106.8.peg.4312.
- chorismate <-> Isochorismate in the cytosol. isochorismate synthase (EC 5.4.4.2), encoded by 364106.8.peg.2577.
- 2-Oxoglutarate + H+ + Isochorismate -> 2-Succinyl-5-enolpyruvyl-6-hydroxy-3-cyclohexene-1-carboxylate + CO2 in the cytosol. 2-succinyl-5-enolpyruvyl-6-hydroxy-3-cyclohexene-1-carboxylic-acid synthase, encoded by 364106.8.peg.2576.
- 2-Succinyl-6-hydroxy-2,4-cyclohexadiene-1-carboxylate -> H2O + o-Succinylbenzoate in the cytosol. O-succinylbenzoate-CoA synthase (EC 4.2.1.113), encoded by 364106.8.peg.2573.
- ATP + CoA + o-Succinylbenzoate -> AMP + Diphosphate + O-Succinylbenzoyl-CoA in the cytosol. o-succinylbenzoate-CoA ligase (EC 6.2.1.26), encoded by 364106.8.peg.2572.
- O-Succinylbenzoyl-CoA -> CoA + 1,4-Dihydroxy-2-naphthoate in the cytosol. naphthoate synthase (EC 4.1.3.36), encoded by 364106.8.peg.2574.
- 1,4-Dihydroxy-2-naphthoate + Phytyl diphosphate <-> CO2 + Demethylphylloquinone + H+ + Diphosphate in the cytosol. 1,4-dihydroxy-2-naphthoate octaprenyltransferase (EC 2.5.1.74), encoded by 364106.8.peg.4404.
- 1,4-Dihydroxy-2-naphthoate + H+ + all-trans-Octaprenyl diphosphate -> 2-Demethylmenaquinol 8 + CO2 + Diphosphate in the cytosol. 1,4-dihydroxy-2-naphthoate octaprenyltransferase (EC 2.5.1.74), encoded by 364106.8.peg.4404.